Drug metabolism - cytochrome P450 in Listeria monocytogenes serotype 4b str. 02-1289
Subsystem of 1196172.3 (emmamglass/PATHGENN), a genome-scale metabolic model of Listeria monocytogenes serotype 4b str. 02-1289. It holds 4 reactions and 3 genes.
The model file names no subsystems; reactions are grouped by the subsystem or pathway that their identifiers have in BiGG, VMH, KEGG or MetaCyc, so a group may be only a fragment of its pathway.
The model names genes by KEGG entries, such as sar:SAR0971. These are probably homologs, not this organism's own genes.

1. 4-Glutathionyl Cyclophosphamide Hydrolase, EC 2.5.1.18
   Aldophosphamide + GSH ⇌ 4-Glutathionyl cyclophosphamide + H2O  (cytosol)
   Genes: sar:SAR0971

2. 2-phenyl-1,3-propanediol monocarbamate:NAD+ oxidoreductase, EC 1.1.1.1
   2-Phenyl-1,3-propanediol monocarbamate + NAD ⇌ 3-Carbamoyl-2-phenylpropionaldehyde + NADH + H+  (cytosol)
   Genes: btw:BF38_4662 or reh:H16_B1699

3. 4-hydroxy-5-phenyltetrahydro-1,3-oxazin-2-one:NAD+ oxidoreductase, EC 1.1.1.1
   4-Hydroxy-5-phenyltetrahydro-1,3-oxazin-2-one + NAD → 5-Phenyl-1,3-oxazinane-2,4-dione + NADH + H+  (cytosol)
   Genes: btw:BF38_4662 or reh:H16_B1699

4. alcophosphamide:NAD+ oxidoreductase, EC 1.1.1.1
   NADH + H+ + Aldophosphamide ⇌ Alcophosphamide + NAD  (cytosol)
   Genes: btw:BF38_4662 or reh:H16_B1699